Lysine biosynthesis in Chlamydia trachomatis L2b/Canada2
Subsystem of Path2Models BMID000000142782, a genome-scale metabolic model of Chlamydia trachomatis L2b/Canada2. It holds 12 reactions and 16 genes.
The model assigns no subsystems; reactions are grouped by the KEGG pathway of their KEGG reaction, so a group may be only a fragment of its pathway. Arrows are two-way because the pipeline did not curate directions.

- ATP + L-aspartate(1-) <=> 4-phosphonato-L-aspartic acid(2-) + ADP in the intracellular. ATP:L-aspartate 4-phosphotransferase (EC 2.7.2.4), encoded by L2BCAN2_00376 or MetaCyc_GJU4_383_MONOMER or MetaCyc_GJU4_713_MONOMER.
- H(+) + 4-phosphonato-L-aspartic acid(2-) + NADPH <=> L-aspartate 4-semialdehyde + NADP(+) + phosphate in the intracellular. L-Aspartate-4-semialdehyde:NADP+ oxidoreductase (phosphorylating) (EC 1.2.1.11), encoded by L2BCAN2_00377 or MetaCyc_GJU4_384_MONOMER.
- pyruvate + L-aspartate 4-semialdehyde <=> H(+) + H2O + (4S)-4-hydroxy-2,3,4,5-tetrahydro-(2S)-dipicolinate in the intracellular. L-aspartate-4-semialdehyde hydro-lyase [adding pyruvate and cyclizing; (2S,4S)-4-hydroxy-2,3,4,5-tetrahydrodipicolinate-forming] (EC 4.3.3.-, 4.3.3.7), encoded by L2BCAN2_00375 or MetaCyc_GJU4_382_MONOMER.
- H(+) + L-aspartate 4-semialdehyde + NADPH <=> L-homoserine zwitterion + NADP(+) in the intracellular. L-homoserine:NADP+ oxidoreductase (EC 1.1.1.3), encoded by MetaCyc_GJU4_383_MONOMER.
- H(+) + NADPH + (S)-2,3-dihydrodipicolinate <=> (S)-2,3,4,5-tetrahydrodipicolinate(2-) + NADP(+) in the intracellular. 2,3,4,5-Tetrahydrodipicolinate:NADP+ oxidoreductase (EC 1.3.1.26), encoded by L2BCAN2_00378.
- H(+) + H2O + (S)-2,3,4,5-tetrahydrodipicolinate(2-) + L-glutamate <=> 2-oxoglutarate + (2S,6S)-2,6-diaminopimelic acid dizwitterion in the intracellular. LL-2,6-diaminoheptanedioate:2-oxoglutarate aminotransferase (EC 2.6.1.83), encoded by L2BCAN2_00405 or MetaCyc_GJU4_412_MONOMER.
- (2S,6S)-2,6-diaminopimelic acid dizwitterion <=> meso-2,6-diaminopimelic acid dizwitterion in the intracellular. LL-2,6-Diaminoheptanedioate 2-epimerase (EC 5.1.1.7), encoded by L2BCAN2_00449 or MetaCyc_GJU4_456_MONOMER.
- H(+) + UDP-N-acetylmuramoyl-L-alanyl-D-gamma-glutamyl-meso-2,6-diaminoheptanedioate(4-) + ADP + phosphate <=> ATP + meso-2,6-diaminopimelic acid dizwitterion + UDP-N-acetylmuramoyl-L-alanyl-D-glutamate(4-) in the intracellular. UDP-N-acetylmuramoyl-L-alanyl-D-glutamate:(L)-meso-2,6-diaminoheptanedioate gamma-ligase (ADP-forming) (EC 6.3.2.13), encoded by L2BCAN2_00275 or MetaCyc_GJU4_283_MONOMER.
- H(+) + meso-2,6-diaminopimelic acid dizwitterion <=> CO(2) + L-lysinium(1+) in the intracellular. meso-2,6-diaminoheptanedioate carboxy-lyase (L-lysine-forming) (EC 4.1.1.20), no gene assigned.
- H(+) + NADH(2-) + (S)-2,3-dihydrodipicolinate <=> (S)-2,3,4,5-tetrahydrodipicolinate(2-) + NAD(+) in the intracellular. 2,3,4,5-Tetrahydrodipicolinate:NAD+ oxidoreductase (EC 1.3.1.26), encoded by L2BCAN2_00378.
- H(+) + H2O + (S)-2,3,4,5-tetrahydrodipicolinate(2-) <=> (S)-2-amino-6-oxopimelate in the intracellular. R04336 (EC 3.5.99.-), no gene assigned.
- H(+) + UDP-N-acetylmuramoyl-L-alanyl-D-glutamyl-6-carboxy-L-lysyl-D-alanyl-D-alanine + ADP + phosphate <=> UDP-N-acetylmuramoyl-L-alanyl-D-gamma-glutamyl-meso-2,6-diaminoheptanedioate(4-) + ATP + D-alanyl-D-alanine in the intracellular. UDP-N-acetylmuramoyl-L-alanyl-D-glutamyl-meso-2,6-diaminoheptanedioate:D-alanyl-D-alanine ligase(ADP-forming) (EC 6.3.2.10, 6.3.2.15), encoded by L2BCAN2_00803 or MetaCyc_GJU4_805_MONOMER.

Genes: L2BCAN2_00376, MetaCyc_GJU4_383_MONOMER, MetaCyc_GJU4_713_MONOMER, L2BCAN2_00377, MetaCyc_GJU4_384_MONOMER, L2BCAN2_00405, MetaCyc_GJU4_412_MONOMER, L2BCAN2_00803, MetaCyc_GJU4_805_MONOMER, L2BCAN2_00375, MetaCyc_GJU4_382_MONOMER, L2BCAN2_00378, L2BCAN2_00449, MetaCyc_GJU4_456_MONOMER, L2BCAN2_00275, MetaCyc_GJU4_283_MONOMER